Biotin metabolism in Burkholderia pseudomallei BPC006
Subsystem of Path2Models BMID000000142601, a genome-scale metabolic model of Burkholderia pseudomallei BPC006. It holds 16 reactions and 16 genes.
The model assigns no subsystems; reactions are grouped by the KEGG pathway of their KEGG reaction, so a group may be only a fragment of its pathway. Arrows are two-way because the pipeline did not curate directions.

1. Biotinyl-5'-AMP:apo-[carboxylase] ligase (AMP-forming), EC 6.3.4.10, 6.3.4.11, 6.3.4.15, 6.3.4.9
   H(+) + AMP + Holo-[carboxylase] ⇌ biotinyl-5'-AMP + Apo-[carboxylase]  (intracellular)
   Genes: BPC006_I0432

2. biotin:CoA ligase (AMP-forming), EC 6.2.1.11, 6.3.4.10, 6.3.4.11, 6.3.4.15, 6.3.4.9
   H(+) + ATP + biotin ⇌ diphosphate(3-) + biotinyl-5'-AMP  (intracellular)
   Genes: BPC006_I0432

3. 7,8-Diaminononanoate:carbon-dioxide cyclo-ligase, EC 6.3.3.3
   3 H(+) + dethiobiotin(1-) + ADP + phosphate ⇌ 7,8-diaminononanoate cation + CO(2) + ATP  (intracellular)
   Genes: BPC006_I0396

4. 6-Carboxyhexanoyl-CoA:L-alanine C-carboxyhexanoyltransferase (decarboxylating), EC 2.3.1.47
   H(+) + L-alanine zwitterion + pimeloyl-CoA(5-) ⇌ 8-amino-7-oxononanoic acid zwitterion + CoA + CO(2)  (intracellular)
   Genes: BPC006_I0397

5. S-Adenosyl-L-methionine:8-amino-7-oxononanoate aminotransferase, EC 2.6.1.62
   8-amino-7-oxononanoic acid zwitterion + S-adenosyl-L-methionine ⇌ 7,8-diaminononanoate cation + S-adenosyl-4-methylthio-2-oxobutanoate  (intracellular)
   Genes: BPC006_I0398

6. RXN-11484.c, EC 2.3.1.47
   8-amino-7-oxononanoic acid zwitterion + CO(2) + holo-[acyl-carrier protein] ⇌ Pimelyl-[acyl-carrier protein] + L-alanine zwitterion  (intracellular)
   Genes: BPC006_I0397

7. glutaryl-[acp]-methyl-ester:malonyl-[acyl-carrier protein] C-acyltransferase (decarboxylating), EC 2.3.1.179, 2.3.1.41
   CO(2) + holo-[acyl-carrier protein] + 3-Ketopimeloyl-[acp] methyl ester ⇌ carboxyacetyl-[acyl-carrier protein] + Glutaryl-[acp] methyl ester  (intracellular)
   Genes: BPC006_I2887

8. glutaryl-[acp]-methyl-ester:NADP+ oxidoreductase, EC 1.3.1.10
   H(+) + NADPH + Enoylglutaryl-[acp] methyl ester ⇌ NADP(+) + Glutaryl-[acp] methyl ester  (intracellular)
   Genes: BPC006_I2594 or BPC006_II1016

9. 3-hydroxyglutaryl-[acp]-methyl-ester:NADP+ oxidoreductase, EC 1.1.1.100
   H(+) + NADPH + 3-Ketoglutaryl-[acp] methyl ester ⇌ NADP(+) + 3-Hydroxyglutaryl-[acp] methyl ester  (intracellular)
   Genes: BPC006_I1072 or BPC006_I1292 or BPC006_I2890 or BPC006_II1109 or BPC006_II1215 or BPC006_II1678

10. 3-hydroxyglutaryl-[acp]-methyl-ester hydro-lyase, EC 4.2.1.59
   H2O + Enoylglutaryl-[acp] methyl ester ⇌ 3-Hydroxyglutaryl-[acp] methyl ester  (intracellular)
   Genes: BPC006_I2524

11. 3-hydroxypimeloyl-[acp]-methyl-ester:NADP+ oxidoreductase, EC 1.1.1.100
   H(+) + NADPH + 3-Ketopimeloyl-[acp] methyl ester ⇌ NADP(+) + 3-Hydroxypimeloyl-[acp] methyl ester  (intracellular)
   Genes: BPC006_I1072 or BPC006_I1292 or BPC006_I2890 or BPC006_II1109 or BPC006_II1215 or BPC006_II1678

12. 3-hydroxypimeloyl-[acp]-methyl-ester hydro-lyase, EC 4.2.1.59
   H2O + Enoylpimeloyl-[acp] methyl ester ⇌ 3-Hydroxypimeloyl-[acp] methyl ester  (intracellular)
   Genes: BPC006_I2524

13. pimelyl-[acyl-carrier protein]-methyl-ester:NADP+ oxidoreductase, EC 1.3.1.10
   H(+) + NADPH + Enoylpimeloyl-[acp] methyl ester ⇌ Pimelyl-[acyl-carrier protein] methyl ester + NADP(+)  (intracellular)
   Genes: BPC006_I2594 or BPC006_II1016

14. S-adenosyl-L-methionine:malonyl-CoA O-methyltransferase, EC 2.1.1.197
   H(+) + S-adenosyl-L-homocysteine + Malonyl-[acp] methyl ester ⇌ S-adenosyl-L-methionine + carboxyacetyl-[acyl-carrier protein]  (intracellular)
   Genes: BPC006_I0491

15. dethiobiotin:sulfur sulfurtransferase, EC 2.8.1.6
   2 H(+) + dethiobiotin(1-) + 2 S-adenosyl-L-methionine + 2 e(-) + a sulfur acceptor ⇌ biotin + 2 5'-deoxyadenosine + 2 L-methionine zwitterion  (intracellular)
   Genes: BPC006_I0395

16. malonyl-[acyl-carrier protein]-methyl-ester:malonyl-[acyl-carrier protein] C-acyltransferase, EC 2.3.1.179, 2.3.1.41
   CO(2) + holo-[acyl-carrier protein] + 3-Ketoglutaryl-[acp] methyl ester ⇌ carboxyacetyl-[acyl-carrier protein] + Malonyl-[acp] methyl ester  (intracellular)
   Genes: BPC006_I2887

Genes: BPC006_I0432, BPC006_I0395, BPC006_I0396, BPC006_I0398, BPC006_I0397, BPC006_I0491, BPC006_I1072, BPC006_I1292, BPC006_I2890, BPC006_II1109, BPC006_II1215, BPC006_II1678, BPC006_I2524, BPC006_I2594, BPC006_II1016, BPC006_I2887